Burkholderia.gladioli_14_model (LanCong07/maize), a genome-scale metabolic model of Burkholderia gladioli: subsystems with one or two reactions
The model file names no subsystems; reactions are grouped by the subsystem or pathway that their identifiers have in BiGG, VMH, KEGG or MetaCyc, so a group may be only a fragment of its pathway.

Benzoate degradation
- Coenzyme A + 3-Oxoadipyl-CoA -> Acetyl-CoA + Succinyl-CoA in the cytosol. 3-oxoadipyl-CoA thiolase (EC 2.3.1.16, 2.3.1.174), no gene assigned.
- 4-Carboxymuconolactone + H+ -> 5-Oxo-4,5-dihydrofuran-2-acetate + CO2 in the cytosol. 4 carboxymuconolactone decarboxylase (EC 4.1.1.44), no gene assigned.

Alternate Carbon, Ascorbate and Aldarate Metabolism
- 5-Dehydro-4-deoxy-D-glucarate + H+ -> 2 5 Dioxopentanoate + CO2 + H2O in the cytosol. 5 dehydro 4 deoxyglucarate dehydratase   decarboxylating, encoded by bin3_fa_57.
- 2 5 Dioxopentanoate + H2O + Nicotinamide adenine dinucleotide phosphate <-> 2-Oxoglutarate + 2 H+ + Nicotinamide adenine dinucleotide phosphate - reduced in the cytosol. Ketoglutarate semialdehyde dehydrogenase, no gene assigned.

Transport, ABC system
- 5-Oxoproline [periplasm] + ATP [cytosol] + H2O [cytosol] -> 5-Oxoproline [cytosol] + ADP [cytosol] + H+ [cytosol] + Phosphate [cytosol]. L oxoproline transport via ABC system, no gene assigned.

Carbohydrate Metabolism
- (S)-2-Acetolactate + H+ -> R Acetoin + CO2 in the cytosol. Acetolactate decarboxylase (EC 4.1.1.5), no gene assigned.

Glycolysis/Gluconeogensis/Butanoate metabolism
- H+ + Pyruvate + Thiamine diphosphate -> 2-(alpha-Hydroxyethyl)thiamine diphosphate + CO2 in the cytosol. Acetolactate synthase (step 1), no gene assigned.

Amino acid metabolism: Valine, Leucine and Isoleucine biosynthesis
- 2-(alpha-Hydroxyethyl)thiamine diphosphate + Pyruvate -> (S)-2-Acetolactate + Thiamine diphosphate in the cytosol. Acetolactate synthase (step 2), encoded by bin3_fa_8.

Murein Biosynthesis
- N-Acetyl-D-mannosamine + H2O + Phosphoenolpyruvate <-> N-Acetylneuraminate + Phosphate in the cytosol. N-Acetylneuraminate pyruvate-lyase (EC 2.5.1.56), no gene assigned.

Riboflavin metabolism
- FMN C17H19N4O9P + H2O -> Phosphate + Riboflavin C17H20N4O6 in the cytosol. Acid phosphatase (FMN) (EC 3.1.3.102, 3.1.3.2), no gene assigned.

Alternate Carbon, Butanediol Metabolism
- R Acetoin + Coenzyme A + Nicotinamide adenine dinucleotide -> Acetaldehyde + Acetyl-CoA + H+ + Nicotinamide adenine dinucleotide - reduced in the cytosol. Acetoin dehydrogenase, no gene assigned.

TCA cycle
- Dihydrolipoamide + Nicotinamide adenine dinucleotide -> H+ + Lipoamide + Nicotinamide adenine dinucleotide - reduced in the cytosol. Pyruvate dehydrogenase (dihydrolipoamide dehydrogenase) reversible (EC 1.8.1.4), no gene assigned.
- 2-Oxoglutarate + H+ + Lipoamide <-> CO2 + S Succinyldihydrolipoamide in the cytosol. Oxoglutarate dehydrogenase (lipoamide) (EC 1.2.4.2), encoded by bin3_fa_31.

Tryptophan metabolism
- H2O + Indole 3 acetaldehyde + Nicotinamide adenine dinucleotide -> 2 H+ + Indole 3 acetate + Nicotinamide adenine dinucleotide - reduced in the cytosol. Aldehyde dehydrogenase (indole-3-acetaldehyde, NAD) (EC 1.2.1.3), encoded by bin3_fa_7.
- 2 Oxoadipate + Coenzyme A + Nicotinamide adenine dinucleotide -> CO2 + Glutaryl-CoA mitochondria + Nicotinamide adenine dinucleotide - reduced in the cytosol. ODH2E, encoded by bin3_fa_31.

Methylglyoxal Metabolism
- Dihydroxyacetone phosphate -> Methylglyoxal + Phosphate in the cytosol. Methylglyoxal synthase (EC 4.2.3.3), spontaneous (no gene).
- H+ + Methylglyoxal + Nicotinamide adenine dinucleotide phosphate - reduced -> Acetol cytosol + Nicotinamide adenine dinucleotide phosphate in the cytosol. Aldose reductase (methylglyoxal) (EC 1.1.1.-), encoded by bin3_fa_29.

Ubiquinone Biosynthesis
- 2-Demethylmenaquinone 8 + S-Adenosyl-L-methionine + H+ -> S-Adenosyl-L-homocysteine + Menaquinol 8 in the cytosol. S-adenosylmethione:2-demthylmenaquinone methyltransferase (menaquinone 8), no gene assigned.

Amino acids and related molecules
- L-Arginine + ATP <-> ADP + L Arginine phosphate + H+ in the cytosol. ATPL arginine N phosphotransferase (EC 2.7.3.3), no gene assigned.

ROS Detoxification
- 2 Hydrogen peroxide -> 2 H2O + O2 in the cytosol. Catalase (EC 1.11.1.21, 1.11.1.6), encoded by bin3_fa_69.

Alternate Carbon and Nitrogen source, Amines and Polyamines Metabolism
- Creatine cytosol + H2O -> Sarcosine + Urea in the cytosol. Creatinase, no gene assigned.
- O2 + Sarcosine + 5,6,7,8-Tetrahydrofolate -> Glycine + Hydrogen peroxide + 5,10-Methylenetetrahydrofolate in the cytosol. Sarcosine oxidase  tetrahydrofolate dependent, encoded by bin3_fa_43.

Methane metabolism
- Formate + Nicotinamide adenine dinucleotide -> CO2 + Nicotinamide adenine dinucleotide - reduced in the cytosol. Formate dehydrogenase (EC 1.2.1.2), encoded by bin3_fa_21 or bin3_fa_9.

Iron uptake and metabolism
- Iron (Fe3+) + Pyoverdine P putida specific <-> Ferrypyoverdine P putida KT2440 specific in the extracellular space. Ferripyoverdine complex formation  P putida KT2440 specific, spontaneous (no gene).

Cofactor and Prosthetic Group Metabolism
- ATP + FMN C17H19N4O9P + H+ -> Flavin adenine dinucleotide oxidized + Diphosphate in the cytosol. FMN adenylyltransferase, no gene assigned.
- ATP + L-Cysteine + 1-deoxy-D-xylulose 5-phosphate + L-Tyrosine -> 4-Hydroxy-benzyl alcohol + 4-Methyl-5-(2-phosphoethyl)-thiazole + L-Alanine + AMP + CO2 + H2O + Diphosphate + H+ in the cytosol. Thiazole phosphate synthesis, no gene assigned.

Lysine degradation
- Glutaryl-CoA mitochondria <-> Crotonoyl-CoA + CO2 + H+ in the cytosol. GCDH, no gene assigned.
- 2 Oxoadipate + Lipoamide + H+ -> S-Glutaryldihydrolipoamide + CO2 in the cytosol. OGDE1, encoded by bin3_fa_31.

Glutamate metabolism
- 2-Oxoglutarate + L-Glutamine + H+ + Nicotinamide adenine dinucleotide - reduced -> 2 L-Glutamate + Nicotinamide adenine dinucleotide in the cytosol. Glutamate synthase  NADH2 (EC 1.4.1.14), encoded by bin3_fa_67.
- 2-Oxoglutarate + L-Glutamine + H+ + Nicotinamide adenine dinucleotide phosphate - reduced -> 2 L-Glutamate + Nicotinamide adenine dinucleotide phosphate in the cytosol. Glutamate synthase (NADPH) (EC 1.4.1.13), encoded by bin3_fa_67.

Glycerolipid metabolism
- D-Glyceraldehyde + H2O + Nicotinamide adenine dinucleotide -> (R)-Glycerate + 2 H+ + Nicotinamide adenine dinucleotide - reduced in the cytosol. D-Glyceraldehyde dehydrogenase (EC 1.2.1.3), encoded by bin3_fa_7.

Butanoate metabolism
- CO2 + H2O <-> H+ + Bicarbonate in the cytosol. HCO3 equilibration reaction (EC 4.2.1.1), spontaneous (no gene).
- Crotonoyl-CoA + H+ + Nicotinamide adenine dinucleotide phosphate - reduced -> Butanoyl-CoA + Nicotinamide adenine dinucleotide phosphate in the cytosol. T2ECR, encoded by bin3_fa_24.

Terpenoid backbone biosynthesis
- Hydroxymethylglutaryl CoA -> Acetoacetate + Acetyl-CoA in the cytosol. Hydroxymethylglutaryl-CoA lyase (EC 4.1.3.4), no gene assigned.

Central Metabolism
- Butanoyl-CoA <-> Isobutyryl-CoA in the cytosol. Isobutyryl-CoA mutase (EC 5.4.99.13), no gene assigned.

L-alpha-aminoadipic acid (L-AAA) biosynthesis
- 2-Oxoglutarate + L-Lysine <-> L 2 Aminoadipate 6 semialdehyde + L-Glutamate in the cytosol. R00457, no gene assigned.

Nucleotide Metabolism
- DTTP + Nicotinamide adenine dinucleotide <-> DTDP + Nicotinamide adenine dinucleotide phosphate + H+ in the cytosol. NAD kinase dTTP, no gene assigned.
- Adenosine + Phosphate <-> Adenine + Alpha-D-Ribose 1-phosphate in the cytosol. Purine-nucleoside phosphorylase (Adenosine), no gene assigned.

Redox Metabolism
- Ethanolamine + Reduced FMN + O2 -> Acetaldehyde + FMN C17H19N4O9P + Nitrite + 6 H+ in the cytosol. Nitronate Monooxygenase, encoded by bin3_fa_2.

Glutathione metabolism
- 5-Oxoproline + ATP + 2 H2O -> ADP + L-Glutamate + H+ + Phosphate in the cytosol. 5-Oxoproline amidohydrolase (ATP-hydrolysing) (ir) (EC 3.5.2.9), encoded by bin3_fa_23.

Glyoxylate Metabolism
- ATP + Coenzyme A + Oxalate <-> AMP + Oxalyl-CoA + Diphosphate in the cytosol. OXACOAL (EC 6.2.1.8), no gene assigned.

Gluconeogenesis
- H+ + Lipoamide + Pyruvate -> S-Acetyldihydrolipoamide + CO2 in the cytosol. Pyruvate dehydrogenase (lipoamide) (EC 1.2.4.1), encoded by bin3_fa_8.

Inorganic polyphosphates metabolism
- 47 GDP + Polyphosphate 50 -> 47 GTP + Inorganic triphosphate in the cytosol. Polyphosphate utilization  GDP dependent, no gene assigned.
- 47 ATP + Inorganic triphosphate <-> 47 ADP + Polyphosphate 50 in the cytosol. Polyphosphate kinase  PolyP synthesis, no gene assigned.

Purine metabolism (De novo)
- ATP + 2-(Formamido)-N1-(5-phospho-D-ribosyl)acetamidine -> ADP + 5-amino-1-(5-phospho-D-ribosyl)imidazole + Phosphate + H+ in the cytosol. Phosphoribosylformylglycinamidine cyclo-ligase (EC 6.3.3.1), no gene assigned.

Amino Acid Metabolism
- L-Glutamate 5-semialdehyde + H2O + Nicotinamide adenine dinucleotide -> L-Glutamate + 2 H+ + Nicotinamide adenine dinucleotide - reduced in the cytosol. PUTA3 (EC 1.2.1.88, 1.5.1.12), encoded by bin3_fa_46.

Glycine and Serine Metabolism
- H2O + O2 + Sarcosine -> Formaldehyde + Glycine + Hydrogen peroxide in the cytosol. Sarcosine oxidase (EC 1.5.3.1), encoded by bin3_fa_43.

Glycine, serine and threonine metabolism
- L-Serine -> H+ + Ammonia + Pyruvate in the cytosol. L-serine ammonia-lyase (EC 4.3.1.15, 4.3.1.17, 4.3.1.19), encoded by bin3_fa_28.

Tyrosine, Tryptophan, and Phenylalanine Metabolism
- 3-Dehydroshikimate + H+ + Nicotinamide adenine dinucleotide phosphate - reduced <-> Nicotinamide adenine dinucleotide phosphate + Shikimate in the cytosol. Shikimate dehydrogenase (EC 1.1.1.25, 1.1.1.282), no gene assigned.
- H2O + L-Tryptophan <-> Indole + Ammonium + Pyruvate in the cytosol. Tryptophanase (L-tryptophan) (EC 4.1.99.1), no gene assigned.

Glyoxylate and dicarboxylate metabolism
- Glyoxylate + L-Serine <-> Glycine + Hydroxypyruvate in the cytosol. Serine-glyoxilate aminotransferase (EC 2.6.1.45), no gene assigned.

FUM transport
- Fumarate [extracellular space] + Succinate [cytosol] <-> Fumarate [cytosol] + Succinate [extracellular space]. Succinate:fumarate antiporter, no gene assigned.

MAL transport
- L-Malate [cytosol] + Succinate [extracellular space] <-> L-Malate [extracellular space] + Succinate [cytosol]. SUCMALt, no gene assigned.

Folate biosynthesis
- Folate + 2 H+ + 2 Nicotinamide adenine dinucleotide - reduced -> 2 Nicotinamide adenine dinucleotide + 5,6,7,8-Tetrahydrofolate in the cytosol. 5,6,7,8-Tetrahydrofolate:NAD+ oxidoreductase (EC 1.5.1.3), no gene assigned.

Thiamine metabolism
- H2O + Thiamin monophosphate -> Phosphate + Thiamin in the cytosol. Thiamin phosphatase (EC 3.1.3.2), no gene assigned.

Nucleotide interconversion
- DUMP + Reduced FMN + 5,10-Methylenetetrahydrofolate -> DTMP + FMN C17H19N4O9P + 5,6,7,8-Tetrahydrofolate in the cytosol. TMDSf (EC 2.1.1.45), no gene assigned.

PEP-dependent transporter
- H2O [cytosol] + Phosphoenolpyruvate [cytosol] + UDP-N-acetyl-3-O-(1-carboxyvinyl)-D-glucosamine [extracellular space] -> 3 H+ [cytosol] + Phosphate [cytosol] + Pyruvate [cytosol] + UDP-N-acetyl-3-O-(1-carboxyvinyl)-D-glucosamine [cytosol]. UACCpts, no gene assigned.

Aminosugar metabolism
- H2O + UDP-N-acetyl-D-glucosamine <-> N-Acetyl-D-mannosamine + H+ + UDP in the cytosol. UDP-N-acetyl-D-glucosamine 2-epimerase (Hydrolysis) (EC 3.2.1.183, 5.1.3.14, 5.1.3.7), no gene assigned.

Amino sugar and nucleotide sugar metabolism
- H+ + Nicotinamide adenine dinucleotide - reduced + UDP-N-acetyl-3-O-(1-carboxyvinyl)-D-glucosamine -> Nicotinamide adenine dinucleotide + UDP-N-acetylmuramate in the cytosol. UAGHD, no gene assigned.

UREA CYCLE
- H2O + 2 H+ + Urea -> CO2 + 2 Ammonium in the cytosol. Urease (EC 3.5.1.5), encoded by bin3_fa_19.

Nucleotides and nucleic acids
- 2 H2O + O2 + Urate -> Allantoin + CO2 + Hydrogen peroxide in the cytosol. Uricase (EC 1.7.3.3), no gene assigned.

Biomass and maintenance functions
- ATP + H2O -> ADP + H+ + Phosphate in the cytosol. ATP maintenance requirement (EC 3.6.1.15, 3.6.1.3, 3.6.1.5), no gene assigned.